Pentose phosphate pathway in Streptococcus agalactiae GB00279
Subsystem of AGORA2 Streptococcus agalactiae GB00279, a genome-scale metabolic model of Streptococcus agalactiae GB00279, version 2.01. It holds 19 reactions and 40 genes.

- 5-Dehydro-D-gluconate + proton + Nicotinamide adenine dinucleotide phosphate - reduced <-> D-gluconate + Nicotinamide adenine dinucleotide phosphate in the cytosol. 5-dehydro-D-gluconate reductase (EC 1.1.1.69), encoded by WP_000139174.1.
- ATP + 2-deoxy-D-ribose -> 2-deoxy-D-ribose 5-phosphate(2-) + ADP + proton in the cytosol. Deoxyribokinase (EC 2.7.1.15), encoded by SAG0323_RS120830 or WP_000065863.1.
- 2-deoxy-D-ribose 5-phosphate(2-) <-> Acetaldehyde + Glyceraldehyde 3-phosphate in the cytosol. 2-Deoxy-D-ribose-5-phosphate acetaldehyde-lyase (EC 4.1.2.4), encoded by SAG0323_RS116260.
- 2-Dehydro-3-deoxy-D-gluconate 6-phosphate <-> Glyceraldehyde 3-phosphate + Pyruvate in the cytosol. 2-dehydro-3-deoxy-D-gluconate-6-phosphate (EC 4.1.2.14), encoded by 1154914.3.1286_1.peg or 1154914.3.2017_1.peg.
- Glyceraldehyde 3-phosphate + Sedoheptulose 7-phosphate <-> D-Erythrose 4-phosphate + D-Fructose 6-phosphate in the cytosol. Transaldolase (EC 2.2.1.2), encoded by 1154914.3.492_41.peg or 1154914.3.569_41.peg.
- Sedoheptulose 1,7-bisphosphate <-> Dihydroxyacetone phosphate + D-Erythrose 4-phosphate in the cytosol. Sedoheptulose 1,7-bisphosphate D-glyceraldehyde-3-phosphate-lyase (EC 4.1.2.13), encoded by SAG0323_RS120790.
- D-Erythrose 4-phosphate + D-xylulose 5-phosphate(2-) <-> D-Fructose 6-phosphate + Glyceraldehyde 3-phosphate in the cytosol. Transketolase (EC 2.2.1.1), encoded by 1154914.3.1109_42.peg or 1154914.3.488_42.peg or 1154914.3.489_42.peg or 1154914.3.490_42.peg or 1154914.3.491_42.peg or 1154914.3.610_43.peg or 1154914.3.611_44.peg.
- alpha-D-Ribose 5-phosphate + D-xylulose 5-phosphate(2-) <-> Glyceraldehyde 3-phosphate + Sedoheptulose 7-phosphate in the cytosol. Transketolase (EC 2.2.1.1), encoded by 1154914.3.1109_42.peg or 1154914.3.488_42.peg or 1154914.3.489_42.peg or 1154914.3.490_42.peg or 1154914.3.491_42.peg or 1154914.3.610_43.peg or 1154914.3.611_44.peg.
- ATP + Sedoheptulose 7-phosphate -> ADP + proton + Sedoheptulose 1,7-bisphosphate in the cytosol. ATPSedoheptulose 7-phosphate 1-phosphotransferase (EC 2.7.1.11), encoded by SAG0323_RS112910 or SAG0323_RS115405.
- 2-Deoxy-D-ribose 1-phosphate <-> 2-deoxy-D-ribose 5-phosphate(2-) in the cytosol. 2-Deoxy-D-Ribose 1-Phosphate 1, 5-Phosphomutase Ec:5.4.2.7, encoded by WP_000077180.1_A or SAG0323_RS118160 or SAG0323_RS113700 or SAG0323_RS120665 or WP_000530455.1 or WP_000077180.1_B or WP_000530453.1 or SAG0323_RS116255.
- Sedoheptulose + ATP <-> Sedoheptulose 1-phosphate + ADP + proton in the cytosol. ATP:Sedoheptulose 1-Phosphotransferase (EC 2.7.1.3), encoded by SAG0323_RS112955.
- alpha-D-Ribose 1-phosphate <-> alpha-D-Ribose 5-phosphate in the cytosol. Phosphopentomutase (EC 5.4.2.-, 5.4.2.2, 5.4.2.7), encoded by SAG0323_RS116255 or WP_000530455.1 or WP_000077180.1_B or WP_000530453.1 or SAG0323_RS120665 or SAG0323_RS113700 or SAG0323_RS118160 or WP_000077180.1_A.
- ATP + alpha-D-Ribose 5-phosphate <-> AMP + proton + 5-Phospho-alpha-D-ribose 1-diphosphate in the cytosol. Phosphoribosylpyrophosphate Synthetase (EC 2.7.6.1), encoded by SAG0323_RS117275 or SAG0323_RS117570.
- alpha-D-Ribose 5-phosphate <-> D-ribulose 5-phosphate(2-) in the cytosol. Ribose-5-Phosphate Isomerase (EC 5.3.1.6), encoded by 1154914.3.1621_39.peg.
- D-ribulose 5-phosphate(2-) <-> D-xylulose 5-phosphate(2-) in the cytosol. Ribulose 5-Phosphate 3-Epimerase (EC 5.1.3.1), encoded by (WP_000106178.1 or SAG0323_RS118880 or SAG0323_RS119070) or (WP_000139163.1 or SAG0323_RS113780).
- hydrogenphosphate + D-xylulose 5-phosphate(2-) -> Acetyl phosphate + Glyceraldehyde 3-phosphate + Water in the cytosol. D-Xylulose 5-phosphate D-glyceraldehyde-3-phosphate-lyase (EC 4.1.2.22), encoded by SAG0323_RS118770 or WP_001288405.1.
- ATP + D-ribose -> ADP + proton + alpha-D-Ribose 5-phosphate in the cytosol. Ribokinase (EC 2.7.1.15), encoded by WP_000065863.1 or SAG0323_RS120830.
- ATP + D-ribulose -> ADP + proton + D-ribulose 5-phosphate(2-) in the cytosol. D-Ribulokinase (EC 2.7.1.47), encoded by WP_000280417.1 or SAG0323_RS112555.
- ATP + D-xylulose -> ADP + proton + D-xylulose 5-phosphate(2-) in the cytosol. Xylulokinase (EC 2.7.1.17), encoded by SAG0323_RS118750.